One subsystem of SGB_006 (petemeng/metagenomics-best-practices), a genome-scale metabolic model of an organism or community that the file does not name: 5 reactions and 4 genes.

1. 5-phosphoribosylamine:diphosphate phospho-alpha-D-ribosyltransferase (glutamate-amidating), EC 2.4.2.14
   H2O + PRPP + L-Glutamine → PPi + H+ + L-Glutamate + 5-Phosphoribosylamine  (cytosol)
   Genes: SGB_006__k141_57935_3
   KEGG R01072; MetaNetX MNXR100287

2. 5-Phospho-D-ribosylamine:glycine ligase (ADP-forming), EC 6.3.4.13
   ATP + Glycine + 5-Phosphoribosylamine → Phosphate + H+ + ADP + GAR  (cytosol)
   Genes: SGB_006__k141_20815_4
   KEGG R04144; MetaNetX MNXR103139

3. glycinamide ribonucleotide transformylase, EC 6.3.1.21
   ATP + Formate + GAR → Phosphate + H+ + ADP + N-Formyl-GAR  (cytosol)
   Genes: SGB_006__k141_47639_2
   KEGG R06974; MetaNetX MNXR100042

4. 5'-Phosphoribosylformylglycinamide:L-glutamine amido-ligase (ADP-forming), EC 6.3.5.3
   H2O + ATP + L-Glutamine + N-Formyl-GAR → Phosphate + H+ + ADP + L-Glutamate + 5'-Phosphoribosylformylglycinamidine  (cytosol)
   MetaNetX MNXR108904

5. 2-(Formamido)-N1-(5-phosphoribosyl)acetamidine cyclo-ligase (ADP-forming), EC 6.3.3.1
   ATP + 5'-Phosphoribosylformylglycinamidine → Phosphate + H+ + ADP + AIR  (cytosol)
   Genes: SGB_006__k141_48179_6
   MetaNetX MNXR108734

Genes: SGB_006__k141_57935_3, SGB_006__k141_20815_4, SGB_006__k141_48179_6, SGB_006__k141_47639_2

Subsystem: 5-aminoimidazole ribonucleotide biosynthesis II